One subsystem of SRR9220367.asm1 (Gibbons-Lab/2021_microbiome_course_data), a genome-scale metabolic model of an organism or community that the file does not name: 7 reactions and 1 gene.
The model file names no subsystems; reactions are grouped by the subsystem or pathway that their identifiers have in BiGG, VMH, KEGG or MetaCyc, so a group may be only a fragment of its pathway.

reaction | equation | compartment | EC | gene rule | PMID
Levulinate CoA ligase | 4 Oxopentanoate + ATP + CoA => 4 Oxopentanoyl CoA + AMP + Diphosphate | cytosol | - | - | -
4 Oxopentanoyl CoA 4 dehydrogenase (NAD) | 4 Oxopentanoyl CoA + H+ + NADH => 4 Hydroxypentanoyl CoA + NAD+ | cytosol | - | k141_9_188 | -
4 Hydroxypentanoyl CoA kinase | 4 Hydroxypentanoyl CoA + ATP => 4 Phosphooxypentanoyl CoA + ADP + H+ | cytosol | - | - | -
4 (Phosphooxy pentanoyl CoA mutase | 4 Phosphooxypentanoyl CoA => 3 Pentenoyl CoA + Phosphate | cytosol | - | - | -
4 (Phosphooxy pentanoyl CoA mutase | 3 Pentenoyl CoA <=> 2 Pentenoyl CoA | cytosol | - | - | -
4 (Phosphooxy pentanoyl CoA mutase | 2 Pentenoyl CoA + H2O => 3-Hydroxypentoyl-CoA | cytosol | - | - | -
4 Oxopentanoyl CoA 4 dehydrogenase (NADP) | 4 Oxopentanoyl CoA + H+ + NADPH => 4 Hydroxypentanoyl CoA + NADP+ | cytosol | - | k141_9_188 | -

Subsystem: Alternate Carbon, Levulinate Metabolism